Model Exported from COBRA Toolbox (hardikdodia/Bioprocess_development_DFBA): Purine and Pyrimidine Biosynthesis
Organism: an organism or community that the file does not name
26 reactions and 22 genes.

reaction | equation | compartment | EC | gene rule | PMID
AIRC3: Phosphoribosylaminoimidazole carboxylase (mutase rxn) | 5-amino-1-(5-phospho-D-ribosyl)imidazole-4-carboxylate <-> 5-phosphoribosyl-5-carboxyaminoimidazole | cytoplasm | 5.4.99.18 | ECD_00473 | -
ASPCT: Aspartate carbamoyltransferase | L-Aspartate + Carbamoyl phosphate -> Phosphate + H+ + N-Carbamoyl-L-aspartate | cytoplasm | 2.1.3.2 | (ECD_04112 and ECD_04113) or ECD_04113 | -
DHORTS: Dihydroorotase | H2O + (S)-Dihydroorotate <-> H+ + N-Carbamoyl-L-aspartate | cytoplasm | 3.5.2.3 | ECD_01058 | -
CTPS2: CTP synthase (glutamine) | ATP + L-Glutamine + UTP + H2O -> ADP + L-Glutamate + CTP + Phosphate + 2 H+ | cytoplasm | 6.3.4.2 | ECD_02625 | -
DHORD2: Dihydoorotic acid dehydrogenase (quinone8) | Ubiquinone-8 + (S)-Dihydroorotate -> Ubiquinol-8 + Orotate | cytoplasm | - | ECD_00949 | -
ORPT: Orotate phosphoribosyltransferase | Diphosphate + Orotidine 5'-phosphate <-> 5-Phospho-alpha-D-ribose 1-diphosphate + Orotate | cytoplasm | 2.4.2.10 | ECD_03499 | -
GLUPRT: Glutamine phosphoribosyldiphosphate amidotransferase | L-Glutamine + H2O + 5-Phospho-alpha-D-ribose 1-diphosphate -> Diphosphate + L-Glutamate + 5-Phospho-beta-D-ribosylamine | cytoplasm | 2.4.2.14 | ECD_02237 | -
PRAGSr: Phosphoribosylglycinamide synthase | ATP + Glycine + 5-Phospho-beta-D-ribosylamine <-> ADP + Phosphate + H+ + N1-(5-Phospho-D-ribosyl)glycinamide | cytoplasm | 6.3.4.13 | ECD_03882 | -
GART: GAR transformylase-T | ATP + Formate + N1-(5-Phospho-D-ribosyl)glycinamide -> ADP + Phosphate + H+ + N2-Formyl-N1-(5-phospho-D-ribosyl)glycinamide | cytoplasm | 2.1.2, 2.1.2.- | ECD_01820 | -
GARFT: Phosphoribosylglycinamide formyltransferase | 10-Formyltetrahydrofolate + N1-(5-Phospho-D-ribosyl)glycinamide <-> H+ + 5,6,7,8-Tetrahydrofolate + N2-Formyl-N1-(5-phospho-D-ribosyl)glycinamide | cytoplasm | 2.1.2.2 | ECD_02392 | -
PRFGS: Phosphoribosylformylglycinamidine synthase | ATP + L-Glutamine + H2O + N2-Formyl-N1-(5-phospho-D-ribosyl)glycinamide -> ADP + L-Glutamate + Phosphate + H+ + 2-(Formamido)-N1-(5-phospho-D-ribosyl)acetamidine | cytoplasm | 6.3.5.3 | ECD_02449 | -
PRAIS: Phosphoribosylaminoimidazole synthase | ATP + 2-(Formamido)-N1-(5-phospho-D-ribosyl)acetamidine -> ADP + Phosphate + 2 H+ + 5-amino-1-(5-phospho-D-ribosyl)imidazole | cytoplasm | 6.3.3.1 | ECD_02391 | -
AIRC2: Phosphoribosylaminoimidazole carboxylase | ATP + Bicarbonate + 5-amino-1-(5-phospho-D-ribosyl)imidazole -> ADP + Phosphate + H+ + 5-phosphoribosyl-5-carboxyaminoimidazole | cytoplasm | 6.3.4.18 | ECD_00472 | -
AICART: Phosphoribosylaminoimidazolecarboxamide formyltransferase | 10-Formyltetrahydrofolate + 5-Amino-1-(5-Phospho-D-ribosyl)imidazole-4-carboxamide <-> 5,6,7,8-Tetrahydrofolate + 5-Formamido-1-(5-phospho-D-ribosyl)imidazole-4-carboxamide | cytoplasm | 2.1.2.3 | ECD_03883 | -
IMPC: IMP cyclohydrolase | H2O + IMP <-> 5-Formamido-1-(5-phospho-D-ribosyl)imidazole-4-carboxamide | cytoplasm | 2.1.2.3, 3.5.4.10 | ECD_03883 | -
DHORD5: Dihydroorotic acid (menaquinone-8) | Menaquinone 8 + (S)-Dihydroorotate -> Menaquinol 8 + Orotate | cytoplasm | - | ECD_00949 | -
PRASCSi_copy1: Phosphoribosylaminoimidazolesuccinocarboxamide synthase | L-Aspartate + ATP + 5-amino-1-(5-phospho-D-ribosyl)imidazole-4-carboxylate -> ADP + Phosphate + H+ + (S)-2-[5-Amino-1-(5-phospho-D-ribosyl)imidazole-4-carboxamido]succinate | cytoplasm | 6.3.2.6 | ECD_02368 | -
ADSL2r: Adenylosuccinate lyase | (S)-2-[5-Amino-1-(5-phospho-D-ribosyl)imidazole-4-carboxamido]succinate <-> Fumarate + 5-Amino-1-(5-Phospho-D-ribosyl)imidazole-4-carboxamide | cytoplasm | 4.3.2.2 | ECD_01129 | -
ADSL1r: Adenylsuccinate lyase | N6-(1,2-Dicarboxyethyl)-AMP <-> AMP + Fumarate | cytoplasm | 4.3.2.2 | ECD_01129 | -
DHORDfum: Fumarate dependent DHORD | Fumarate + (S)-Dihydroorotate -> Succinate + Orotate | cytoplasm | 1.3.98.1 | - | -
PRASCSi_copy2: Phosphoribosylaminoimidazolesuccinocarboxamide synthase | L-Aspartate + ATP + 5-amino-1-(5-phospho-D-ribosyl)imidazole-4-carboxylate <-> ADP + Phosphate + H+ + (S)-2-[5-Amino-1-(5-phospho-D-ribosyl)imidazole-4-carboxamido]succinate | cytoplasm | 6.3.2.6 | ECD_02368 | -
OMPDC: Orotidine-5'-phosphate decarboxylase | H+ + Orotidine 5'-phosphate -> CO2 + UMP | cytoplasm | 4.1.1.23 | ECD_01258 | -
ADSS: Adenylosuccinate synthase | L-Aspartate + GTP + IMP -> Phosphate + 2 H+ + GDP + N6-(1,2-Dicarboxyethyl)-AMP | cytoplasm | 6.3.4.4 | ECD_04044 | -
GMPR: GMP reductase | NADPH + 2 H+ + GMP -> NADP+ + Ammonium + IMP | cytoplasm | 1.7.1.7 | ECD_00104 | -
IMPD: IMP dehydrogenase | NAD+ + H2O + IMP -> H+ + NADH + Xanthosine 5'-phosphate | cytoplasm | 1.1.1.205 | ECD_02400 | -
GMPS2: GMP synthase | ATP + L-Glutamine + H2O + Xanthosine 5'-phosphate -> Diphosphate + L-Glutamate + 2 H+ + AMP + GMP | cytoplasm | 6.3.5.2 | ECD_02399 | -

Genes: ECD_04044, ECD_03883, ECD_00472, ECD_00473, ECD_01129, ECD_04112, ECD_04113, ECD_02625, ECD_00949, ECD_01058, ECD_01820, ECD_02392, ECD_02237, ECD_00104, ECD_02399, ECD_02400, ECD_03499, ECD_03882, ECD_02391, ECD_02368, ECD_02449, ECD_01258